One subsystem of SRR9219986.asm1 (Gibbons-Lab/2021_microbiome_course_data), a genome-scale metabolic model of an organism or community that the file does not name: 4 reactions and 7 genes.
The model file names no subsystems; reactions are grouped by the subsystem or pathway that their identifiers have in BiGG, VMH, KEGG or MetaCyc, so a group may be only a fragment of its pathway.

1. FRD5, EC 1.3.99.1
   Fumarate + Menaquinol 6 → Menaquinone 6 + Succinate  (cytosol)
   Genes: k141_55_21

2. Pyruvate carboxylase, EC 6.4.1.1
   ATP + Bicarbonate + Pyruvate → ADP + H+ + Oxaloacetate + Phosphate  (cytosol)
   Genes: k141_6_28 or k141_6_29

3. Pyruvate dehydrogenase (dihydrolipoamide dehydrogenase) reversible, EC 1.8.1.4
   Dihydrolipoamide + Nicotinamide adenine dinucleotide → H+ + Lipoamide + Nicotinamide adenine dinucleotide - reduced  (cytosol)
   Genes: k141_119_231 or k141_210_39 or k141_223_51

4. Oxoglutarate dehydrogenase (lipoamide), EC 1.2.4.2
   2-Oxoglutarate + H+ + Lipoamide ⇌ CO2 + S Succinyldihydrolipoamide  (cytosol)
   Genes: k141_59_54

Subsystem: TCA cycle